AGORA2 Escherichia coli 5412: genome-scale metabolic model of Escherichia coli 5412 (version 2.01)
AGORA2 reconstructs the metabolism of human-associated microbes: drafts from KBase/ModelSEED refined with the DEMETER pipeline (Heinken et al. 2023, PMID 36658342).

The model has 3584 reactions, 3133 metabolites and 1386 genes. Metabolites by compartment: cytosol 2023, extracellular space 555, periplasm 555.

Subsystems (reactions, genes):
- Transport, periplasmatic: 1141, 0
- Exchange/demand reaction: 575, 119
- Glycerophospholipid metabolism: 205, 77
- Drug metabolism: 184, 3
- Fatty acid synthesis: 132, 14
- Nucleotide interconversion: 86, 72
- Arginine and proline metabolism: 44, 63
- Cell wall biosynthesis: 39, 37
- Xenobiotics metabolism: 39, 43
- Reactions with no subsystem: 39, 22
- Glycolysis/gluconeogenesis: 38, 65
- Pyruvate metabolism: 35, 69
- Phenylalanine metabolism: 33, 37
- Valine, leucine, and isoleucine metabolism: 32, 35
- Fructose and mannose metabolism: 32, 58
- Methionine and cysteine metabolism: 30, 42
- Lipopolysaccharide biosynthesis: 30, 33
- Ubiquinone and other terpenoid-quinone biosynthesis: 29, 19
- Folate metabolism: 29, 32
- Pentose phosphate pathway: 27, 36
- Pentose and glucuronate interconversions: 27, 47
- Starch and sucrose metabolism: 27, 30
- Citric acid cycle: 24, 37
- Flavonoid, isoflavonoid, and polyphenol metabolism: 24, 21
- Pyrimidine synthesis: 23, 22
- Lysine metabolism: 21, 23
- Fatty acid oxidation: 21, 23
- Vitamin B12 metabolism: 21, 16
- Glycine, serine, alanine, and threonine metabolism: 21, 33
- NAD metabolism: 20, 26
- Terpenoid backbone biosynthesis: 20, 17
- Biotin metabolism: 19, 13
- Propanoate metabolism: 18, 33
- Tryptophan metabolism: 18, 23
- Aminosugar metabolism: 18, 29
- Peptide metabolism: 18, 10
- Purine catabolism: 17, 22
- Histidine metabolism: 17, 21
- Pyrimidine catabolism: 16, 18
- Glyoxylate and dicarboxylate metabolism: 16, 34
- Miscellaneous: 16, 30
- Vitamin B6 metabolism: 15, 21
- Vitamin B2 metabolism: 15, 20
- Thiamine metabolism: 15, 22
- Galactose metabolism: 15, 21
- Alanine and aspartate metabolism: 14, 20
- CoA synthesis: 13, 12
- Purine synthesis: 13, 13
- Sphingolipid metabolism: 13, 8
- Glutathione metabolism: 12, 23
- Glutamate metabolism: 12, 24
- Sulfur metabolism: 12, 21
- Inositol phosphate metabolism: 11, 10
- Tyrosine metabolism: 9, 17
- Urea cycle: 9, 19
- Heme synthesis: 9, 11
- Ascorbate and aldarate metabolism: 8, 13
- Butanoate metabolism: 8, 7
- Beta-alanine metabolism: 8, 18
- N-glycan degradation: 8, 9
- Nitrogen metabolism: 7, 6
- Bile acid metabolism: 6, 2
- Plant polysaccharide degradation: 6, 5
- Nucleotide sugar metabolism: 6, 10
- Others: 6, 8
- Methane metabolism: 5, 8
- Cholesterol metabolism: 5, 7
- O-glycan degradation: 5, 3
- Naphthalene degradation: 5, 3
- Unassigned: 5, 9
- Aminobenzoate degradation: 4, 7
- Nucleotide salvage pathway: 4, 6
- Phenylpropanoid biosynthesis: 4, 2
- Squalene and cholesterol synthesis: 4, 7
- Geraniol degradation: 4, 8
- Vitamin A metabolism: 4, 10
- Fluorobenzoate degradation: 3, 1
- Benzoate degradation: 3, 2
- Tetrahydrobiopterin metabolism: 3, 2
- Primary amine metabolism: 3, 4
- Fatty acid biosynthesis: 3, 2
- Taurine and hypotaurine metabolism: 3, 7
- ROS detoxification: 3, 11
- Polycyclic aromatic hydrocarbon degradation: 2, 1
- Zeatin biosynthesis: 2, 2
- Toluene degradation: 2, 3
- Atrazine degradation: 2, 2
- Oxidative phosphorylation: 2, 3
- Steroid metabolism: 2, 4
- Biosynthesis of siderophore group nonribosomal peptides: 2, 3
- Polyketide sugar unit biosynthesis: 2, 2
- Diterpenoid biosynthesis: 2, 1
- tRNA Charging: 2, 3
- Bile acid synthesis: 2, 8
- Histone phosphorylation: 2, 5
- Limonene and pinene degradation: 2, 2
- CoA catabolism: 2, 3
- Isoquinoline alkaloid biosynthesis: 2, 2
- Selenoamino acid metabolism: 2, 4
- Carbon fixation pathways in prokaryotes: 1, 4
- Glycine, serine and threonine metabolism: 1, 1
- Transport, extracellular: 1, 0
- C5-branched dibasic acid metabolism: 1, 2
- Nicotine degradation: 1, 1
- Heparan sulfate degradation: 1, 1
- Glycosphingolipid metabolism: 1, 2
- Arachidonic acid metabolism: 1, 2
- D-Arginine and D-ornithine metabolism: 1, 2
- Cyanoamino acid metabolism: 1, 3
- Carbon fixation in photosynthetic organisms: 1, 1